SRR9222513.asm1 (Gibbons-Lab/2021_microbiome_course_data), a genome-scale metabolic model of an organism or community that the file does not name: subsystems with one or two reactions
The model file names no subsystems; reactions are grouped by the subsystem or pathway that their identifiers have in BiGG, VMH, KEGG or MetaCyc, so a group may be only a fragment of its pathway.

Alternate Carbon
1. 1,3-propanediol dehydrogenase (13PPDH2_1)
   H+ + L-Lactaldehyde + NADPH <=> 1,3-Propanediol + NADP+  (cytosol)
   Genes: k141_2_28

Pantothenate and CoA biosynthesis
1. 2-dehydropantoate formaldehyde-lyase (3-methyl-2-oxobutanoate-forming) (2DHPFALDL), EC 2.1.2.11, 4.1.2.12
   2-Dehydropantoate <=> 3-Methyl-2-oxobutanoate + Formaldehyde  (cytosol)
   Genes: k141_49_30
2. Pantoate---beta-alanine ligase (PBAL), EC 6.3.2.1
   Beta-Alanine + ATP + (R)-Pantoate => AMP + H+ + (R)-Pantothenate + Diphosphate  (cytosol)
   Genes: k141_49_29

Ubiquinone and other terpenoid-quinone biosynthesis
1. 2 succinyl 6 hydroxy 2 4 cyclohexadiene 1 carboxylate synthase (2S6HCCi), EC 2.2.1.9, 2.5.1.64, 4.1.1.71, 4.1.3.-, 4.2.99.20
   2-Oxoglutarate + H+ + Isochorismate <=> 2-Succinyl-6-hydroxy-2,4-cyclohexadiene-1-carboxylate + CO2 + Pyruvate  (cytosol)
2. R05611 (OPP)
   All-trans-Heptaprenyl diphosphate + Isopentenyl diphosphate => All-trans-Octaprenyl diphosphate + Diphosphate  (cytosol)

Alanine, aspartate and glutamate metabolism
1. 3-Aminopropanoate 2-oxoglutarate aminotransferase (3A2OA)
   2-Oxoglutarate + Beta-Alanine <=> L-Glutamate + Malonate semialdehyde  (cytosol)
   Genes: k141_216_16

Benzoate degradation
1. 3-oxoadipyl-CoA thiolase (3OXCOAT), EC 2.3.1.16, 2.3.1.174
   CoA + 3-Oxoadipyl-CoA => Acetyl-CoA + Succinyl-CoA  (cytosol)
2. 4 carboxymuconolactone decarboxylase (CMLDC), EC 4.1.1.44
   4-Carboxymuconolactone + H+ => 5-Oxo-4,5-dihydrofuran-2-acetate + CO2  (cytosol)
   Genes: k141_73_5

Aminosugars metabolism
1. Phosphoacetylglucosamine mutase (ACGAMPM), EC 5.4.2.3
   N-Acetyl-D-glucosamine 6-phosphate <=> N-Acetyl-D-glucosamine 1-phosphate  (cytosol)
   Genes: k141_56_6

Vitamins & Cofactor Biosynthesis
1. MNXR85327 (ADOCBIAH), EC 3.5.1.90
   Adenosyl cobinamide + H2O <=> Adenosyl-cobyric acid + 1-Aminopropan-2-ol  (cytosol)
   Genes: k141_73_31

IMP Biosynthesis
1. Phosphoribosylaminoimidazole carboxylase (AIRCr), EC 4.1.1.21
   5-amino-1-(5-phospho-D-ribosyl)imidazole + CO2 <=> 5-amino-1-(5-phospho-D-ribosyl)imidazole-4-carboxylate + H+  (cytosol)
   Genes: k141_75_29 or k141_75_30 or (k141_75_29 and k141_75_30)

Glycerolipid metabolism
1. Alcohol dehydrogenase  glycerol  NADP (ALCD19y), EC 1.1.1.2, 1.1.1.21, 1.1.1.372, 1.1.1.72
   D-Glyceraldehyde + H+ + NADPH <=> Glycerol + NADP+  (cytosol)
   Genes: k141_127_3 or k141_150_49 or k141_150_50 or k141_2_28

Ubiquinone Biosynthesis
1. S-adenosylmethione:2-demthylmenaquinone methyltransferase (menaquinone 8) (AMMQT8)
   2-Demethylmenaquinone 8 + S-Adenosyl-L-methionine + H+ => S-Adenosyl-L-homocysteine + Menaquinol 8  (cytosol)
   Genes: k141_206_44

Cofactor and Prosthetic Group Biosynthesis, Pantothenate and CoA Biosynthesis
1. ATP:pantetheine-4'-phosphate adenylyltransferase (APPAT), EC 2.7.7.3
   ATP + H+ + Pantetheine 4'-phosphate => Dephospho-CoA + Diphosphate  (cytosol)
   Genes: k141_14_41

Pentose and glucuronate interconversions
1. Arabinose reductase (ARABR), EC 1.1.1.2, 1.1.1.21
   L-Arabinose + H+ + NADPH => L Arabinitol + NADP+  (cytosol)
   Genes: k141_150_50

Aromatic Compound degradation
1. Benzoate CoA ligase (BCOALIG), EC 6.2.1.25
   ATP + Benzoate + CoA + 4 H+ => AMP + Benzoyl-CoA + Diphosphate  (cytosol)
   Genes: k141_126_94
2. Benzoylsuccinyl-CoA thiolase (BSCT)
   CoA + 4 H+ + O-Succinylbenzoyl-CoA <=> Benzoyl-CoA + Succinyl-CoA  (cytosol)

Alternate Carbon and Nitrogen source, Nucleotide Metabolism
1. Beta ureidopropionase (BUP)
   3-Ureidoisobutyrate + H2O + 2 H+ => L-3-Amino-isobutanoate + CO2 + Ammonium  (cytosol)
   Genes: k141_46_2

Heavy Metal Tolerance
1. Copper  Cu2  transport out via proton antiport  periplasm (CU2t4pp)
   Copper [cytosol] + H+ [periplasm] + Potassium [periplasm] => Copper [periplasm] + H+ [cytosol] + Potassium [cytosol]
   Genes: k141_148_29

Membrane bioenergetics
1. Menaquinol oxidase  71 protons (CYTB_B2)
   2 H+ [cytosol] + Menaquinol 7 [cytosol] + 0.5 O2 [cytosol] => H2O [cytosol] + 2 H+ [extracellular space] + Menaquinone 7 [cytosol]
   Genes: k141_246_17 or (k141_246_17 and k141_246_18)
2. Nitrate reductase (NTR3B)
   2 H+ [cytosol] + Menaquinol 7 [cytosol] + Nitrate [cytosol] => H2O [cytosol] + 2 H+ [extracellular space] + Menaquinone 7 [cytosol] + Nitrite [cytosol]
   Genes: k141_52_15 or (k141_256_14 and k141_256_16) or (k141_246_10 and k141_256_14 and k141_256_16)

Alternate Carbon and Nitrogen source, D Amino acids Metabolism
1. D Amino acid dehydrogenase  D met (DAAD4)
   FAD + H2O + D-Methionine => 2-keto-4-methylthiobutyrate + FADH2 + Ammonium  (cytosol)

UTP/CTP de novo Synthesis
1. DHORD3, EC 1.3.3.1
   (S)-Dihydroorotate + Menaquinone 6 => Menaquinol 6 + Orotate  (cytosol)
   Genes: k141_51_19

Methionine Salvage
1. Enolase-phosphatase E1 (ENOPH), EC 3.1.3.77
   2,3-diketo-5-methylthio-1-phosphopentane + H2O => 1,2-Dihydroxy-5-(methylthio)pent-1-en-3-one + Phosphate  (cytosol)

Methane metabolism
1. Formate dehydrogenase (FDH), EC 1.2.1.2
   Formate + NAD+ => CO2 + NADH  (cytosol)
   Genes: k141_111_17 or k141_132_5 or k141_20_1 or k141_77_7 or (k141_20_2 and k141_77_7)

Cholesterol metabolism
1. Farnesyltranstransferase (FRTT), EC 2.5.1.29
   Farnesyl diphosphate + Isopentenyl diphosphate => Geranylgeranyl diphosphate + Diphosphate  (cytosol)
   Genes: k141_149_21 or k141_26_2 or k141_2_45
2. Hydroxymethylglutaryl CoA synthase (HMGCOAS), EC 2.3.3.10
   Acetoacetyl-CoA + Acetyl-CoA + H2O => CoA + H+ + Hydroxymethylglutaryl CoA  (cytosol)

PEP-dependent transporter
1. FUCpts
   L-fuculose [extracellular space] + Phosphoenolpyruvate [cytosol] => L-Fuculose 1-phosphate [cytosol] + Pyruvate [cytosol]
2. D-sorbitol transport via PEP:Pyr PTS (SBTpts)
   Phosphoenolpyruvate [cytosol] + D-Sorbitol [extracellular space] => Pyruvate [cytosol] + D-Sorbitol 6-phosphate [cytosol]
   Genes: k141_14_62

Lysine degradation
1. GCDH
   Glutaryl-CoA mitochondria <=> Crotonoyl-CoA + CO2 + H+  (cytosol)
2. OGDE1
   2 Oxoadipate + Lipoamide + H+ => S-Glutaryldihydrolipoamide + CO2  (cytosol)
   Genes: k141_182_43

Membrane Metabolism
1. GGLUCT2
   5 L Glutamyl L alanine => 5-Oxoproline + L-Alanine  (cytosol)

Alternate Carbon, Ascorbate and Aldarate Metabolism
1. Glucoronate dehydrogenase (GLCURDH)
   D-Glucuronate + H2O + NAD+ <=> D-Glucarate + 2 H+ + NADH  (cytosol)

Putative Transporters
1. 4-aminobutyrate/glutamate antiport (GLUABUTt7)
   4-Aminobutanoate [cytosol] + L-Glutamate [extracellular space] <=> 4-Aminobutanoate [extracellular space] + L-Glutamate [cytosol]

Hydrogen production
1. Bidirectional [NiFe] Hydrogenase (H2ASE_syn), EC 1.12.1.3, 1.12.1.5
   H+ + NADPH <=> Hydrogen + NADP+  (cytosol)
   Genes: k141_186_12 and k141_186_13 and k141_73_101

Phenylacetyl-CoA pathway
1. 3-hydroxyadipyl-CoA dehydrogenase (HADPCOADH)
   (3S)-3-Hydroxyadipyl-CoA => Hydrogen + 3-Oxoadipyl-CoA  (cytosol)
   Genes: k141_246_26

Teichoic acid biosynthesis
1. Trans-hexaprenyltranstransferase (HEXTT), EC 2.5.1.-
   All trans Hexaprenyl diphosphate + Isopentenyl diphosphate => All-trans-Heptaprenyl diphosphate + Diphosphate  (cytosol)
   Genes: k141_149_21

Sulfite metabolism
1. 3-Mercaptopyruvate:Cyanide Sulfurtransferase (HMR_6515)
   Mercaptopyruvate + Sulfite => Pyruvate + Thiosulfate  (cytosol)

Respiratory chain
1. HYDA1
   Hydrogen [extracellular space] + 2 H+ [cytosol] + Menaquinone 6 [cytosol] => 2 H+ [extracellular space] + Menaquinol 6 [cytosol]
   Genes: k141_73_101 and k141_73_102 and k141_73_98
2. NADPHQR
   H+ + Menaquinone 6 + NADPH => Menaquinol 6 + NADP+  (cytosol)
   Genes: k141_182_118

Stickland Reaction
1. Branched-chain-amino-acid transaminase (ILETA2)
   (S)-3-Methyl-2-oxopentanoate + L-Glutamate <=> 2-Oxoglutarate + L-Isoleucine  (cytosol)
   Genes: k141_38_18
2. VOR2bE
   3-Methyl-2-oxobutanoate + CoA + Oxidized ferredoxin => CO2 + Reduced ferredoxin + H+ + Isobutyryl-CoA  (cytosol)
   Genes: k141_148_52

Lipids
1. B-ketoacyl synthetase (n-C14:0) (KAS2), EC 2.3.1.41
   Acetyl-CoA + 17 H+ + 6 Malonyl CoA + 12 NADPH => 6 CO2 + 7 CoA + 5 H2O + 12 NADP+ + Tetradecanoate (n-C14:0)  (cytosol)
   Genes: (k141_182_82 and k141_182_84 and k141_182_85 and k141_182_86 and k141_2_38) or (k141_182_82 and k141_182_84 and k141_182_85 and k141_182_86 and k141_75_9)

Fatty acid elongation
1. B-ketoacyl synthetase (palmitate, n-C16:0) (KAS8), EC 2.3.1.41, 2.3.1.85
   Acetyl-CoA + 20 H+ + 7 Malonyl CoA + 14 NADPH => 7 CO2 + 8 CoA + 6 H2O + Hexadecanoate (n-C16:0) + 14 NADP+  (cytosol)
   Genes: (k141_182_82 and k141_182_86) or (k141_182_82 and k141_182_84 and k141_182_85 and k141_75_9) or (k141_182_82 and k141_182_84 and k141_182_85 and k141_182_86 and k141_2_38)

Cofactor and Prosthetic Group Biosynthesis, Terpenoid backbone biosynthesis
1. 2-C-methyl-D-erythritol 4-phosphate cytidylyltransferase (MEPCT_1)
   2-C-methyl-D-erythritol 4-phosphate + CTP + H+ => 4-(cytidine 5'-diphospho)-2-C-methyl-D-erythritol + Diphosphate  (cytosol)
   Genes: k141_182_4

Propanoate metabolism
1. (S)-Methylmalonate semialdehyde:NAD+ oxidoreductase (CoA-propanoylating) (MMTSAO), EC 1.2.1.27
   CoA + (S)-Methylmalonate semialdehyde + NAD+ => CO2 + NADH + Propanoyl-CoA  (cytosol)
2. Propionyl-CoA carboxylase (PPCOAC), EC 6.4.1.3
   ATP + Bicarbonate + Propanoyl-CoA => ADP + H+ + (S)-Methylmalonyl-CoA + Phosphate  (cytosol)

Channel-type facilitator
1. Nitrite transport, extracellular (NARK)
   Nitrite [cytosol] <=> Nitrite [extracellular space]
   Genes: k141_186_15 or k141_256_13
2. Cation Diffusion Facilitator (Cdf) Tcdb:2.A.4.2.3 (r2465_1)
   Zinc [extracellular space] => Zinc [cytosol]
   Genes: k141_148_24

Nitrite metabolism
1. NAR_syn_2
   Reduced ferredoxin + 2 H+ + Nitrate => Oxidized ferredoxin + H2O + Nitrite  (cytosol)
   Genes: k141_218_6
2. NTRARz
   Nitrate + Reduced thioredoxin => H2O + Nitrite + Oxidized thioredoxin  (cytosol)
   Genes: k141_14_83

Other
1. Ammomnium proton dissociation (NH3c)
   H+ + Ammonia <=> Ammonium  (cytosol)
   Genes: none (spontaneous)

Biomass and maintenance functions
1. Nucleoside-triphosphatase (ATP) (NTP1), EC 3.6.1.15, 3.6.1.3, 3.6.1.5, 3.6.1.8, 3.6.3.1, 3.6.3.10, 3.6.3.11, 3.6.3.12, 3.6.3.14, 3.6.3.15, 3.6.3.16, 3.6.3.17, 3.6.3.18, 3.6.3.19, 3.6.3.2, 3.6.3.20, 3.6.3.21, 3.6.3.22, 3.6.3.23, 3.6.3.24, 3.6.3.25, 3.6.3.26, 3.6.3.27, 3.6.3.28, 3.6.3.29, 3.6.3.3, 3.6.3.30, 3.6.3.31, 3.6.3.32, 3.6.3.33, 3.6.3.34, 3.6.3.35, 3.6.3.36, 3.6.3.37, 3.6.3.38, 3.6.3.39, 3.6.3.4, 3.6.3.40, 3.6.3.41, 3.6.3.42, 3.6.3.43, 3.6.3.44, 3.6.3.46, 3.6.3.47, 3.6.3.48, 3.6.3.49, 3.6.3.5, 3.6.3.50, 3.6.3.51, 3.6.3.52, 3.6.3.53, 3.6.3.54, 3.6.3.6, 3.6.3.7, 3.6.3.8, 3.6.3.9, 3.6.4.1, 3.6.4.10, 3.6.4.11, 3.6.4.12, 3.6.4.13, 3.6.4.2, 3.6.4.3, 3.6.4.4, 3.6.4.5, 3.6.4.6, 3.6.4.7, 3.6.4.8, 3.6.4.9
   ATP + H2O => ADP + H+ + Phosphate  (cytosol)
   Genes: k141_149_68 or k141_248_24 or k141_58_26
2. ATP maintenance requirement (ATPM), EC 3.6.1.15, 3.6.1.3, 3.6.1.5
   ATP + H2O => ADP + H+ + Phosphate  (cytosol)

Tryptophan metabolism
1. ODH2E
   2 Oxoadipate + CoA + NAD+ => CO2 + Glutaryl-CoA mitochondria + NADH  (cytosol)
   Genes: k141_182_43
2. Tryptophan transaminase (TRPTA), EC 2.6.1.27
   2-Oxoglutarate + L-Tryptophan <=> L-Glutamate + Indolepyruvate  (cytosol)
   Genes: k141_130_13 or k141_148_39 or k141_149_58 or k141_73_31

Vitamin B6 metabolism
1. P52O
   2-Oxoglutarate + Pyridoxamine 5'-phosphate => D-Glutamate + Pyridoxal 5'-phosphate  (cytosol)
2. Pyridoxamine-pyruvic transaminase (PDYXPT_c)
   Pyridoxamine + Pyruvate <=> L-Alanine + Pyridoxal  (cytosol)

Gluconeogenesis
1. Pyruvate dehydrogenase (lipoamide) (PDHa), EC 1.2.4.1
   H+ + Lipoamide + Pyruvate => S-Acetyldihydrolipoamide + CO2  (cytosol)
   Genes: k141_182_42 or (k141_126_67 and k141_182_42)
2. Pyruvate dehydrogenase (dihydrolipoamide) reversible (PDHbr), EC 2.3.1.12, 2.3.1.168
   S-Acetyldihydrolipoamide + CoA <=> Acetyl-CoA + Dihydrolipoamide  (cytosol)
   Genes: k141_182_42

Phenylalanine metabolism
1. Phenethylamine oxidase (PEAMNO), EC 1.4.3.21, 1.4.3.22, 1.4.3.4, 1.4.3.6
   H2O + O2 + Phenethylamine => Hydrogen peroxide + Ammonium + Phenylacetaldehyde  (cytosol)
   Genes: k141_154_39

Aromatic Compounds Degradation, Phenylacetyl CoA Catabolom
1. Phenethylamine pqq  oxidoreductase  deaminating (PEAMNO2pp)
   H2O + Phenethylamine + Pyrroloquinoline-quinone => Ammonium + Phenylacetaldehyde + Reduced pyrroloquinoline-quinone  (periplasm)

CoA Biosynthesis
1. 4'-Phosphopantothenate:L-cysteine ligase (PPNCL3), EC 6.3.2.5
   D-4'-Phosphopantothenate + ATP + L-Cysteine => N-((R)-4-Phosphopantothenoyl)-L-cysteine + AMP + H+ + Diphosphate  (cytosol)
   Genes: k141_76_4

Translation
1. Pseudouridylate synthase (PSUDS)
   Alpha-D-Ribose 5-phosphate + Uracil => H2O + Pseudouridine 5 phosphate  (cytosol)
   Genes: k141_182_35

ROS Detoxification
1. Superoxide dismutase (SPODM), EC 1.15.1.1
   2 H+ + 2 Superoxide anion => Hydrogen peroxide + O2  (cytosol)
   Genes: k141_82_4

FUM transport
1. Succinate:fumarate antiporter (SUCFUMt)
   Fumarate [extracellular space] + Succinate [cytosol] <=> Fumarate [cytosol] + Succinate [extracellular space]
   Genes: k141_104_12

Phosphate and sulfur
1. Sulfite reductase  NADPH2 (SULR_1), EC 1.8.1.2
   3 H2O + Hydrogen sulfide + 3 NADP+ <=> 5 H+ + 3 NADPH + Sulfite  (cytosol)

Thiamin Biosynthesis
1. THZSN
   L-Cysteine + 1-deoxy-D-xylulose + L-Tyrosine => 4-Hydroxy-benzyl alcohol + 4-Methyl-5-(2-hydroxyethyl)-thiazole + CO2 + H2O + 2 H+ + Ammonium + Pyruvate  (cytosol)
   Genes: k141_49_18

Thiamine metabolism
1. Thiaminase (TMN), EC 3.5.99.2
   H2O + Thiamin => 4-Amino-5-hydroxymethyl-2-methylpyrimidine + 4-Methyl-5-(2-hydroxyethyl)-thiazole + H+  (cytosol)

Aminosugar metabolism
1. UDP-N-acetyl-D-glucosamine 2-epimerase (Hydrolysis) (UAG2EMA), EC 3.2.1.183, 5.1.3.14, 5.1.3.7
   H2O + UDP-N-acetyl-D-glucosamine <=> N-Acetyl-D-mannosamine + H+ + UDP  (cytosol)
   Genes: k141_154_25
2. UDP-N-acetylglucosamine 4-epimerase (UAG4Ei), EC 5.1.3.2, 5.1.3.7
   UDP-N-acetyl-D-glucosamine <=> UDP-N-acetyl-D-galactosamine  (cytosol)
   Genes: k141_10_8 or k141_154_25 or k141_82_10

Peptidoglycan Metabolism
1. UDP-N-acetylglucosamine-N-acetylmuramyl-(pentapeptide)pyrophosphoryl-undecaprenol N-acetylglucosamine transferase (UAGPT2), EC 2.4.1.227
   Undecaprenyl-diphospho-N-acetylmuramoyl-L-alanyl-gamma-D-glutamyl-L-lysyl-D-alanyl-D-alanine + UDP-N-acetyl-D-glucosamine => H+ + Undecaprenyl-diphospho-N-acetylmuramoyl-(N-acetylglucosamine)-L-alanyl-gamma-D-glutamyl-L-lysyl-D-alanyl-D-alanine + UDP  (cytosol)
   Genes: k141_216_28

UREA CYCLE
1. Urease (UREA), EC 3.5.1.5
   H2O + 2 H+ + Urea => CO2 + 2 Ammonium  (cytosol)
   Genes: k141_73_89

Coenzymes and prosthetic groups
1. 4 amino 5 hydroxymethyl 2 methylpyrimidine synthetase (AHMMPS_1)
   5-amino-1-(5-phospho-D-ribosyl)imidazole + H2O => 4-Amino-5-hydroxymethyl-2-methylpyrimidine + Glycolaldehyde + 0.5 O2 + Phosphate  (cytosol)